Pathway: Thiamine metabolism - Clostridium beijerinckii ATCC 35702
KEGG pathway cbz00730
Organism: Clostridium beijerinckii ATCC 35702 (Prokaryotes > Bacteria > Clostridia > Clostridium)
The steps and any description are KEGG's general ones. This genome's genes are matched to them by orthology.
Class: Metabolism > Metabolism of cofactors and vitamins

## Thiamine salvage pathway, HMP/HET => TMP (module M00899, complete in this genome)
Step 1: 5-(2-Hydroxyethyl)-4-methylthiazole => 4-Methyl-5-(2-phosphooxyethyl)thiazole. ATP + 5-(2-Hydroxyethyl)-4-methylthiazole <=> ADP + 4-Methyl-5-(2-phosphooxyethyl)thiazole (R04448, EC 2.7.1.50). Catalysed by hydroxyethylthiazole kinase: Cbs_4488.
Step 2: New starting compound: 4-Amino-5-hydroxymethyl-2-methylpyrimidine => 4-Amino-2-methyl-5-(phosphooxymethyl)pyrimidine. ATP + 4-Amino-5-hydroxymethyl-2-methylpyrimidine <=> ADP + 4-Amino-2-methyl-5-(phosphooxymethyl)pyrimidine (R03471, EC 2.7.1.49). Catalysed by hydroxymethylpyrimidine/phosphomethylpyrimidine kinase: Cbs_4490.
Step 3: 4-Amino-2-methyl-5-(phosphooxymethyl)pyrimidine => 4-Amino-5-hydroxymethyl-2-methylpyrimidine diphosphate. ATP + 4-Amino-2-methyl-5-(phosphooxymethyl)pyrimidine <=> ADP + 4-Amino-5-hydroxymethyl-2-methylpyrimidine diphosphate (R04509, EC 2.7.4.7). Catalysed by hydroxymethylpyrimidine/phosphomethylpyrimidine kinase: Cbs_4490.
Step 4: 4-Amino-5-hydroxymethyl-2-methylpyrimidine diphosphate + 4-Methyl-5-(2-phosphooxyethyl)thiazole => Thiamin monophosphate. 4-Amino-5-hydroxymethyl-2-methylpyrimidine diphosphate + 4-Methyl-5-(2-phosphooxyethyl)thiazole <=> Diphosphate + Thiamin monophosphate (R03223, EC 2.5.1.3). Catalysed by thiamine-phosphate pyrophosphorylase: Cbs_4487.

## Thiamine biosynthesis, prokaryotes, AIR (+ DXP/tyrosine) => TMP/TPP (module M00127, partly present)
Step 1: Sulfur-carrier protein => Adenylyl-[sulfur-carrier protein]. Sulfur-carrier protein + ATP <=> Adenylyl-[sulfur-carrier protein] + Diphosphate (R07459, EC 2.7.7.73). Catalysed by sulfur carrier protein ThiS adenylyltransferase: Cbs_0647.
Step 2: Adenylyl-[sulfur-carrier protein] => Thiocarboxy-[sulfur-carrier protein]. [Enzyme]-S-sulfanylcysteine + Adenylyl-[sulfur-carrier protein] + Reduced acceptor <=> AMP + Thiocarboxy-[sulfur-carrier protein] + [Enzyme]-cysteine + Acceptor (R07461, EC 2.8.1.4). Catalysed by tRNA uracil 4-sulfurtransferase: Cbs_1313.
Step 3: New starting compound: L-Tyrosine => Iminoglycine. L-Tyrosine + S-Adenosyl-L-methionine + Reduced acceptor <=> Iminoglycine + 4-Cresol + 5'-Deoxyadenosine + L-Methionine + Acceptor (R10246, EC 4.1.99.19). Catalysed by 2-iminoacetate synthase: thiH1 (Cbs_1520), thiH2 (Cbs_4439).
Step 4: 1-Deoxy-D-xylulose 5-phosphate + Iminoglycine + Thiocarboxy-[sulfur-carrier protein] => 2-[(2R,5Z)-2-Carboxy-4-methylthiazol-5(2H)-ylidene]ethyl phosphate. 1-Deoxy-D-xylulose 5-phosphate + Iminoglycine + Thiocarboxy-[sulfur-carrier protein] <=> 2-[(2R,5Z)-2-Carboxy-4-methylthiazol-5(2H)-ylidene]ethyl phosphate + Sulfur-carrier protein + 2 H2O (R10247, EC 2.8.1.10). Catalysed by thiazole synthase: thiG (Cbs_1519).
Step 5: 2-[(2R,5Z)-2-Carboxy-4-methylthiazol-5(2H)-ylidene]ethyl phosphate <=> 2-(2-Carboxy-4-methylthiazol-5-yl)ethyl phosphate (R09977, EC 5.3.99.10). Catalysed by thiazole tautomerase (transcriptional regulator TenI): Cbs_0648.
Step 6: New starting compound: Aminoimidazole ribotide => 4-Amino-2-methyl-5-(phosphooxymethyl)pyrimidine. Aminoimidazole ribotide + S-Adenosyl-L-methionine <=> 4-Amino-2-methyl-5-(phosphooxymethyl)pyrimidine + 5'-Deoxyadenosine + L-Methionine + Formate + CO (R03472, EC 4.1.99.17). Catalysed by phosphomethylpyrimidine synthase: Cbs_4489.
Step 7: 4-Amino-2-methyl-5-(phosphooxymethyl)pyrimidine => 4-Amino-5-hydroxymethyl-2-methylpyrimidine diphosphate. Reaction R04509 (Cbs_4490), as in step 3 of module M00899.
Step 8: 4-Amino-5-hydroxymethyl-2-methylpyrimidine diphosphate + 2-(2-Carboxy-4-methylthiazol-5-yl)ethyl phosphate => Thiamin monophosphate. 4-Amino-5-hydroxymethyl-2-methylpyrimidine diphosphate + 2-(2-Carboxy-4-methylthiazol-5-yl)ethyl phosphate <=> Thiamin monophosphate + Diphosphate + CO2 (R10712, EC 2.5.1.3). Catalysed by thiamine-phosphate pyrophosphorylase: Cbs_4487.
Step 9: Thiamin monophosphate => Thiamin diphosphate. Reaction R00617. No gene is listed for this step.

## Further reactions
* Thiamin monophosphate => Thiamine. Thiamin monophosphate + H2O <=> Thiamine + Orthophosphate (R02135, EC 3.1.3.100). Catalysed by ribosome biogenesis GTPase / thiamine phosphate phosphatase: Cbs_1152.
* Thiamine => Thiamin diphosphate. ATP + Thiamine <=> AMP + Thiamin diphosphate (R00619, EC 2.7.6.2). Catalysed by thiamine pyrophosphokinase: Cbs_1154.
* Thiamin diphosphate => Thiamin monophosphate. Thiamin diphosphate + H2O <=> Thiamin monophosphate + Orthophosphate (R00615, EC 3.6.1.-). Catalysed by ribosome biogenesis GTPase / thiamine phosphate phosphatase: Cbs_1152.
* Thiamin diphosphate => Thiamin triphosphate. Thiamin diphosphate + ADP <=> Thiamin triphosphate + AMP (R11319, EC 2.7.4.3). Catalysed by adenylate kinase: adk (Cbs_0172).
* Thiamine => 4-Amino-5-hydroxymethyl-2-methylpyrimidine + 5-(2-Hydroxyethyl)-4-methylthiazole. Thiamine + H2O <=> 4-Amino-5-hydroxymethyl-2-methylpyrimidine + 5-(2-Hydroxyethyl)-4-methylthiazole + H+ (R02133, EC 3.5.99.2). Catalysed by thiaminase (transcriptional activator TenA): Cbs_2088.
* 4-Amino-5-aminomethyl-2-methylpyrimidine => 4-Amino-5-hydroxymethyl-2-methylpyrimidine. 4-Amino-5-aminomethyl-2-methylpyrimidine + H2O <=> 4-Amino-5-hydroxymethyl-2-methylpyrimidine + Ammonia (R09993, EC 3.5.99.2). Catalysed by thiaminase (transcriptional activator TenA): Cbs_2088.
* D-Glyceraldehyde 3-phosphate + Pyruvate => 1-Deoxy-D-xylulose 5-phosphate. Pyruvate + D-Glyceraldehyde 3-phosphate <=> 1-Deoxy-D-xylulose 5-phosphate + CO2 (R05636, EC 2.2.1.7). Catalysed by 1-deoxy-D-xylulose-5-phosphate synthase: Cbs_1706.
* [Enzyme]-cysteine + L-Cysteine => [Enzyme]-S-sulfanylcysteine. [Enzyme]-cysteine + L-Cysteine <=> [Enzyme]-S-sulfanylcysteine + L-Alanine (R07460, EC 2.8.1.7). Catalysed by cysteine desulfurase: Cbs_1098, Cbs_1312.

## Modules complete in this genome
* Thiamine salvage pathway, HMP/HET => TMP (M00899)
